Pathway: Lysosome - Rhodococcus sp. p52
KEGG pathway rhq04142
Organism: Rhodococcus sp. p52 (Prokaryotes > Bacteria > Actinomycetota > Rhodococcus)
Genes are placed on KEGG's reference pathway by orthology. The organism may not use every step.
Only part of this genome's gene assignments is listed here.
Class: Cellular Processes > Transport and catabolism

Genes
  IM25_04770: glycosyl hydrolase [K01192; EC 3.2.1.25]
  IM25_17360: sulfatase-modifying factor 1 [K13444; EC 1.8.3.7]
